A KEGG organism pathway
Organism: Bacillus subtilis subsp. subtilis 168 (Prokaryotes > Bacteria > Bacilli > Bacillus) (part 3 of 3)

Further reactions
  1,2-Diacyl-sn-glycerol <=> Phosphatidate. ATP + 1,2-Diacyl-sn-glycerol <=> ADP + Phosphatidate (R02240, EC 2.7.1.107). Catalysed by diacylglycerol kinase (ATP): yerQ (BSU06720).
  ADP <=> ATP. ATP + NDP <=> ADP + Nucleoside triphosphate (R00331, EC 2.7.4.6). Catalysed by nucleoside-diphosphate kinase: ndk (BSU22730).
  L-Ornithine <=> L-Glutamate 5-semialdehyde. L-Ornithine + 2-Oxoglutarate <=> L-Glutamate 5-semialdehyde + L-Glutamate (R00667, EC 2.6.1.13). Catalysed by ornithine--oxo-acid transaminase: rocD (BSU40340).
  L-Glutamate 5-semialdehyde <=> L-Glutamyl 5-phosphate. L-Glutamate 5-semialdehyde + Orthophosphate + NADP+ <=> L-Glutamyl 5-phosphate + NADPH + H+ (R03313, EC 1.2.1.41). Catalysed by glutamate-5-semialdehyde dehydrogenase: proA (BSU13130).
  N-Acetyl-L-glutamate 5-semialdehyde <=> N-Acetyl-L-glutamate 5-phosphate. N-Acetyl-L-glutamate 5-semialdehyde + Orthophosphate + NADP+ <=> N-Acetyl-L-glutamate 5-phosphate + NADPH + H+ (R03443, EC 1.2.1.38). Catalysed by N-acetyl-gamma-glutamyl-phosphate reductase: argC (BSU11190).
  S-Adenosylmethioninamine + Putrescine <=> Spermidine. S-Adenosylmethioninamine + Putrescine <=> 5'-Methylthioadenosine + Spermidine (R01920, EC 2.5.1.16). Catalysed by spermidine synthase: speE (BSU37500).
  sn-Glycerol 3-phosphate <=> Glycerone phosphate. sn-Glycerol 3-phosphate + NAD+ <=> Glycerone phosphate + NADH + H+ (R00842, EC 1.1.1.94). Catalysed by glycerol-3-phosphate dehydrogenase (NAD(P)+): gpsA (BSU22830).
  sn-Glycerol 3-phosphate <=> Glycerone phosphate. sn-Glycerol 3-phosphate + NADP+ <=> Glycerone phosphate + NADPH + H+ (R00844, EC 1.1.1.94). Catalysed by glycerol-3-phosphate dehydrogenase (NAD(P)+): gpsA.
  sn-Glycerol 3-phosphate <=> Glycerone phosphate. sn-Glycerol 3-phosphate + FAD <=> Glycerone phosphate + FADH2 (R00848, EC 1.1.5.3). Catalysed by glycerol-3-phosphate dehydrogenase: glpD (BSU09300).
  sn-Glycerol 3-phosphate <=> 1-Acyl-sn-glycerol 3-phosphate. Acyl phosphate + sn-Glycerol 3-phosphate <=> 1-Acyl-sn-glycerol 3-phosphate + Orthophosphate (R12241, EC 2.3.1.275). Catalysed by acyl phosphate:glycerol-3-phosphate acyltransferase: yneS (BSU18070).
  D-Ribulose 5-phosphate <=> D-Xylulose 5-phosphate (R01529, EC 5.1.3.1). Catalysed by ribulose-phosphate 3-epimerase: rpe (BSU15790).
  2-Polyprenyl-6-methoxy-1,4-benzoquinone <=> 2-Polyprenyl-3-methyl-6-methoxy-1,4-benzoquinone. 2-Polyprenyl-6-methoxy-1,4-benzoquinone + S-Adenosyl-L-methionine <=> 2-Polyprenyl-3-methyl-6-methoxy-1,4-benzoquinone + S-Adenosyl-L-homocysteine (R08774). Catalysed by demethylmenaquinone methyltransferase / 2-methoxy-6-polyprenyl-1,4-benzoquinol methylase: ubiE.
  D-Fructose 6-phosphate <=> D-Fructose 1,6-bisphosphate. ATP + D-Fructose 6-phosphate <=> ADP + D-Fructose 1,6-bisphosphate (R00756, EC 2.7.1.11). Catalysed by 6-phosphofructokinase 1: pfkA (BSU29190).
  D-Fructose 1,6-bisphosphate <=> Glycerone phosphate + D-Glyceraldehyde 3-phosphate (R01068, EC 4.1.2.13). Catalysed by fructose-bisphosphate aldolase, class II: fbaA (BSU37120).
  D-Glyceraldehyde 3-phosphate <=> Glycerone phosphate (R01015, EC 5.3.1.1). Catalysed by triosephosphate isomerase (TIM): tpiA (BSU33920).
  D-Glyceraldehyde 3-phosphate <=> 3-Phospho-D-glyceroyl phosphate. D-Glyceraldehyde 3-phosphate + Orthophosphate + NAD+ <=> 3-Phospho-D-glyceroyl phosphate + NADH + H+ (R01061, EC 1.2.1.12, 1.2.1.59). Catalysed by glyceraldehyde 3-phosphate dehydrogenase (phosphorylating): gapA (BSU33940); glyceraldehyde-3-phosphate dehydrogenase (NAD(P)+) (phosphorylating): gapB (BSU29020).
  D-Glyceraldehyde 3-phosphate <=> 3-Phospho-D-glyceroyl phosphate. D-Glyceraldehyde 3-phosphate + Orthophosphate + NADP+ <=> 3-Phospho-D-glyceroyl phosphate + NADPH + H+ (R01063, EC 1.2.1.59). Catalysed by glyceraldehyde-3-phosphate dehydrogenase (NAD(P)+) (phosphorylating): gapB.
  D-Glyceraldehyde 3-phosphate + D-Fructose 6-phosphate <=> D-Erythrose 4-phosphate + D-Xylulose 5-phosphate. D-Fructose 6-phosphate + D-Glyceraldehyde 3-phosphate <=> D-Erythrose 4-phosphate + D-Xylulose 5-phosphate (R01067, EC 2.2.1.1). Catalysed by transketolase: tkt (BSU17890).
  D-Glyceraldehyde 3-phosphate + Sedoheptulose 7-phosphate <=> D-Xylulose 5-phosphate + D-Ribose 5-phosphate. Sedoheptulose 7-phosphate + D-Glyceraldehyde 3-phosphate <=> D-Ribose 5-phosphate + D-Xylulose 5-phosphate (R01641, EC 2.2.1.1). Catalysed by transketolase: tkt.
  D-Ribose 5-phosphate <=> 5-Phospho-alpha-D-ribose 1-diphosphate. ATP + D-Ribose 5-phosphate <=> AMP + 5-Phospho-alpha-D-ribose 1-diphosphate (R01049, EC 2.7.6.1). Catalysed by ribose-phosphate pyrophosphokinase: prs (BSU00510).
  D-Ribose 5-phosphate <=> D-Ribulose 5-phosphate (R01056, EC 5.3.1.6). Catalysed by ribose 5-phosphate isomerase B: ywlF (BSU36920).
  D-Glyceraldehyde 3-phosphate + Sedoheptulose 7-phosphate <=> D-Erythrose 4-phosphate + D-Fructose 6-phosphate. Sedoheptulose 7-phosphate + D-Glyceraldehyde 3-phosphate <=> D-Erythrose 4-phosphate + D-Fructose 6-phosphate (R08575, EC 2.2.1.2). Catalysed by transaldolase: ywjH (BSU37110).
  D-Fructose 6-phosphate <=> D-Fructose 1,6-bisphosphate. D-Fructose 1,6-bisphosphate + H2O <=> D-Fructose 6-phosphate + Orthophosphate (R00762, EC 3.1.3.11). Catalysed by fructose-1,6-bisphosphatase II: glpX (BSU37090); fructose-1,6-bisphosphatase III: fbp (BSU40190).
  2-Oxoadipate <=> Glutaryl-CoA. 2-Oxoadipate + CoA + NAD+ <=> Glutaryl-CoA + CO2 + NADH + H+ (R01933, EC 1.2.1.-). Catalysed by dihydrolipoyl dehydrogenase: acoL, pdhD, lpdV; 2-oxoglutarate dehydrogenase E2 component (dihydrolipoamide succinyltransferase): odhB.
  Deacetylcephalosporin C <=> Cephalosporin C. Cephalosporin C + H2O <=> Deacetylcephalosporin C + Acetate (R03062, EC 3.1.1.41). Catalysed by cephalosporin-C deacetylase: cah (BSU03180).
  Indole <=> L-Tryptophan. L-Serine + Indole <=> L-Tryptophan + H2O (R00674, EC 4.2.1.20). Catalysed by tryptophan synthase alpha chain: trpA; tryptophan synthase beta chain: trpB.
  S-Adenosyl-L-methionine <=> S-Adenosylmethioninamine. S-Adenosyl-L-methionine + H+ <=> S-Adenosylmethioninamine + CO2 (R00178, EC 4.1.1.50). Catalysed by S-adenosylmethionine decarboxylase: speD (BSU29010).
  2,3,4,5-Tetrahydrodipicolinate <=> N-Acetyl-L-2-amino-6-oxopimelate. 2,3,4,5-Tetrahydrodipicolinate + Acetyl-CoA + H2O <=> N-Acetyl-L-2-amino-6-oxopimelate + CoA (R04364, EC 2.3.1.89). Catalysed by tetrahydrodipicolinate N-acetyltransferase: dapH (BSU14180).
  L-Arginine <=> Urea + L-Ornithine. L-Arginine + H2O <=> L-Ornithine + Urea (R00551, EC 3.5.3.1). Catalysed by arginase: argI (BSU40320).
  L-Arginine <=> Agmatine. L-Arginine <=> Agmatine + CO2 (R00566, EC 4.1.1.19). Catalysed by arginine decarboxylase: speA (BSU14630).
  Agmatine <=> Putrescine. Agmatine + H2O <=> Putrescine + Urea (R01157, EC 3.5.3.11). Catalysed by agmatinase: speB (BSU37490).
  Propanoyl-CoA <=> (S)-Methylmalonyl-CoA. ATP + Propanoyl-CoA + HCO3- <=> ADP + Orthophosphate + (S)-Methylmalonyl-CoA (R01859, EC 6.4.1.3). Catalysed by propionyl-CoA carboxylase beta subunit: yqjD (BSU23920).
  Prephenate <=> 3-(4-Hydroxyphenyl)pyruvate. Prephenate + NAD+ <=> 3-(4-Hydroxyphenyl)pyruvate + CO2 + NADH + H+ (R01728, EC 1.3.1.12). Catalysed by prephenate dehydrogenase: tyrA (BSU22610).
  Isocitrate <=> Oxalosuccinate. Isocitrate + NADP+ <=> Oxalosuccinate + NADPH + H+ (R01899, EC 1.1.1.42). Catalysed by isocitrate dehydrogenase: icd (BSU29130).
  Oxalosuccinate <=> 2-Oxoglutarate. Oxalosuccinate <=> 2-Oxoglutarate + CO2 (R00268, EC 1.1.1.42). Catalysed by isocitrate dehydrogenase: icd.
  (S)-Malate <=> Fumarate. (S)-Malate <=> Fumarate + H2O (R01082, EC 4.2.1.2). Catalysed by fumarate hydratase, class II: fumC (BSU33040).
  D-Glucose 1-phosphate <=> alpha-D-Glucose 6-phosphate (R00959, EC 5.4.2.2). Catalysed by phosphoglucomutase: pgcA (BSU09310).
  alpha-D-Glucose 6-phosphate <=> beta-D-Glucose 6-phosphate (R02739, EC 5.3.1.9). Catalysed by glucose-6-phosphate isomerase: pgi (BSU31350).
  beta-D-Glucose 6-phosphate <=> D-Glucono-1,5-lactone 6-phosphate. beta-D-Glucose 6-phosphate + NADP+ <=> D-Glucono-1,5-lactone 6-phosphate + NADPH + H+ (R02736, EC 1.1.1.363, 1.1.1.49). Catalysed by glucose-6-phosphate 1-dehydrogenase: zwf (BSU23850).
  D-Glucono-1,5-lactone 6-phosphate <=> 6-Phospho-D-gluconate. D-Glucono-1,5-lactone 6-phosphate + H2O <=> 6-Phospho-D-gluconate (R02035, EC 3.1.1.31). Catalysed by 6-phosphogluconolactonase: ykgB (BSU13010).
  6-Phospho-D-gluconate <=> D-Ribulose 5-phosphate. 6-Phospho-D-gluconate + NADP+ <=> D-Ribulose 5-phosphate + CO2 + NADPH + H+ (R01528, EC 1.1.1.44). Catalysed by 6-phosphogluconate dehydrogenase: yqjI (BSU23860), yqeC (BSU25730), gntZ (BSU40080).
  6-Phospho-D-gluconate <=> D-Ribulose 5-phosphate. 6-Phospho-D-gluconate + NAD+ <=> D-Ribulose 5-phosphate + CO2 + NADH + H+ (R10221, EC 1.1.1.343). Catalysed by 6-phosphogluconate dehydrogenase: yqjI, yqeC, gntZ.
  beta-D-Glucose 6-phosphate <=> D-Glucono-1,5-lactone 6-phosphate. beta-D-Glucose 6-phosphate + NAD+ <=> D-Glucono-1,5-lactone 6-phosphate + NADH + H+ (R10907, EC 1.1.1.363). Catalysed by glucose-6-phosphate 1-dehydrogenase: zwf.
  alpha-D-Glucose 6-phosphate <=> beta-D-Fructose 6-phosphate (R02740, EC 5.3.1.9). Catalysed by glucose-6-phosphate isomerase: pgi.
  alpha-D-Glucose 6-phosphate <=> D-Fructose 6-phosphate (R13199, EC 5.3.1.9). Catalysed by glucose-6-phosphate isomerase: pgi.
  D-Glucose 1-phosphate <=> D-Glucose 6-phosphate (R08639, EC 5.4.2.2). Catalysed by phosphoglucomutase: pgcA.
  D-Glucose 6-phosphate <=> D-Glucose. ATP + D-Glucose <=> ADP + D-Glucose 6-phosphate (R00299, EC 2.7.1.2). Catalysed by glucokinase: glcK (BSU24850).
  D-Gluconic acid <=> 6-Phospho-D-gluconate. ATP + D-Gluconic acid <=> ADP + 6-Phospho-D-gluconate (R01737, EC 2.7.1.12). Catalysed by gluconokinase: gntK (BSU40060).
  D-Glucose 6-phosphate <=> D-Fructose 6-phosphate (R00771, EC 5.3.1.9). Catalysed by glucose-6-phosphate isomerase: pgi.
  1D-myo-Inositol 3-phosphate <=> myo-Inositol. 1D-myo-Inositol 3-phosphate + H2O <=> myo-Inositol + Orthophosphate (R01187, EC 3.1.3.25). Catalysed by myo-inositol-1(or 4)-monophosphatase: suhB (BSU14670).
  myo-Inositol <=> 2,4,6/3,5-Pentahydroxycyclohexanone. myo-Inositol + NAD+ <=> 2,4,6/3,5-Pentahydroxycyclohexanone + NADH + H+ (R01183, EC 1.1.1.18). Catalysed by myo-inositol 2-dehydrogenase / D-chiro-inositol 1-dehydrogenase: yrbE (BSU27770), iolG (BSU39700).
  Starch <=> D-Glucose 1-phosphate. Starch + Orthophosphate <=> Amylose + D-Glucose 1-phosphate (R02111, EC 2.4.1.1). Catalysed by glycogen phosphorylase: glgP (BSU30940); pullulanase: amyX (BSU29930).
  Starch <=> Maltose + Dextrin. Starch <=> Dextrin + Maltose (R02112, EC 3.2.1.1, 3.2.1.133). Catalysed by alpha-amylase: amyE (BSU03040); cyclomaltodextrinase / maltogenic alpha-amylase / neopullulanase: mdxD (BSU34620).
  Maltodextrin <=> Maltose. Maltodextrin + H2O <=> Maltose (R11262, EC 3.2.1.1, 3.2.1.133). Catalysed by alpha-amylase: amyE; cyclomaltodextrinase / maltogenic alpha-amylase / neopullulanase: mdxD.
  L-Homoserine <=> O-Succinyl-L-homoserine. Succinyl-CoA + L-Homoserine <=> CoA + O-Succinyl-L-homoserine (R01777, EC 2.3.1.46). Catalysed by homoserine O-succinyltransferase/O-acetyltransferase: metA (BSU21910).
  O-Succinyl-L-homoserine <=> Succinate + L-Cystathionine. O-Succinyl-L-homoserine + L-Cysteine <=> L-Cystathionine + Succinate (R03260, EC 2.5.1.48). Catalysed by cystathionine gamma-synthase: yjcI (BSU11870).
  Succinate <=> Succinyl-CoA. ATP + Succinate + CoA <=> ADP + Orthophosphate + Succinyl-CoA (R00405, EC 6.2.1.5). Catalysed by succinyl-CoA synthetase alpha subunit: sucD (BSU16100); succinyl-CoA synthetase beta subunit: sucC (BSU16090).
  Succinate <=> Fumarate. Quinone + Succinate <=> Hydroquinone + Fumarate (R02164, EC 1.3.5.1). Catalysed by succinate dehydrogenase flavoprotein subunit: sdhA (BSU28440); succinate dehydrogenase iron-sulfur subunit: sdhB (BSU28430); succinate dehydrogenase cytochrome b subunit: sdhC (BSU28450).
  L-Threonine <=> 2-Oxobutanoate. L-Threonine <=> 2-Oxobutanoate + Ammonia (R00996, EC 4.3.1.19). Catalysed by threonine dehydratase: ilvA.
  Penicillin <=> 6-Aminopenicillanate. Penicillin + H2O <=> Carboxylate + 6-Aminopenicillanate (R02170, EC 3.5.1.11). Catalysed by penicillin V amidase: yxeI (BSU39540).
  Penicillin <=> Penicilloic acid. Penicillin + H2O <=> Penicilloic acid (R06363, EC 3.5.2.6). Catalysed by beta-lactamase class A: penP (BSU18800).
  Fe-coproporphyrin III <=> Coproporphyrin III. Fe-coproporphyrin III + 2 H+ <=> Coproporphyrin III + Fe2+ (R11329, EC 4.99.1.9). Catalysed by protoporphyrin/coproporphyrin ferrochelatase: hemH.
  Aminofructose 6-phosphate <=> Iminoerythrose 4-phosphate. Aminofructose 6-phosphate + D-Ribose 5-phosphate <=> Iminoerythrose 4-phosphate + Sedoheptulose 7-phosphate (R06590, EC 2.2.1.1). Catalysed by transketolase: tkt.
  AMP <=> ADP. ATP + AMP <=> 2 ADP (R00127, EC 2.7.4.3). Catalysed by adenylate kinase: adk (BSU01370).
  IMP <=> 1-(5'-Phosphoribosyl)-5-formamido-4-imidazolecarboxamide. IMP + H2O <=> 1-(5'-Phosphoribosyl)-5-formamido-4-imidazolecarboxamide (R01127, EC 3.5.4.10). Catalysed by phosphoribosylaminoimidazolecarboxamide formyltransferase / IMP cyclohydrolase: purH (BSU06520).
  IMP <=> Xanthosine 5'-phosphate. IMP + NAD+ + H2O <=> Xanthosine 5'-phosphate + NADH + H+ (R01130, EC 1.1.1.205). Catalysed by IMP dehydrogenase: guaB (BSU00090).
  Xanthosine 5'-phosphate <=> Xanthine. Xanthosine 5'-phosphate + Diphosphate <=> Xanthine + 5-Phospho-alpha-D-ribose 1-diphosphate (R02142, EC 2.4.2.22, 2.4.2.8). Catalysed by hypoxanthine phosphoribosyltransferase: hprT (BSU00680); xanthine phosphoribosyltransferase: xpt (BSU22070).
  Xanthosine 5'-phosphate <=> Xanthosine. Xanthosine 5'-phosphate + H2O <=> Xanthosine + Orthophosphate (R02719, EC 3.1.3.5). Catalysed by 2',3'-cyclic-nucleotide 2'-phosphodiesterase / 3'-nucleotidase / 5'-nucleotidase: yfkN (BSU07840).
  Xanthosine <=> Xanthine. Xanthosine + Orthophosphate <=> Xanthine + alpha-D-Ribose 1-phosphate (R02297, EC 2.4.2.1). Catalysed by purine-nucleoside phosphorylase: pupG (BSU23490); purine-nucleoside phosphorylase: deoD (BSU19630).
  L-Asparagine <=> L-Aspartate. L-Asparagine + H2O <=> L-Aspartate + Ammonia (R00485, EC 3.5.1.1). Catalysed by L-asparaginase: ansZ (BSU02690), ansA (BSU23580).
  Sulfate <=> Adenylyl sulfate. ATP + Sulfate <=> Diphosphate + Adenylyl sulfate (R00529, EC 2.7.7.4). Catalysed by sulfate adenylyltransferase: sat (BSU10920), sat (BSU15590).
  L-Asparagine <=> L-Aspartate. ATP + L-Aspartate + L-Glutamine + H2O <=> AMP + Diphosphate + L-Asparagine + L-Glutamate (R00578, EC 6.3.5.4). Catalysed by asparagine synthase (glutamine-hydrolysing): asnO (BSU10790), asnB (BSU30540), asnH (BSU39920).
  N-Acetylornithine <=> L-Ornithine. N-Acetylornithine + H2O <=> Acetate + L-Ornithine (R00669, EC 3.5.1.16). Catalysed by acetylornithine deacetylase: yodQ (BSU19710).
  (S)-Lactate <=> Pyruvate. (S)-Lactate + NAD+ <=> Pyruvate + NADH + H+ (R00703, EC 1.1.1.27). Catalysed by L-lactate dehydrogenase: ldh (BSU03050).
  Ethanol <=> Acetaldehyde. Ethanol + NADP+ <=> Acetaldehyde + NADPH + H+ (R00746, EC 1.1.1.2). Catalysed by alcohol dehydrogenase (NADP+): adhA (BSU27010).
  Ethanol <=> Acetaldehyde. Ethanol + NAD+ <=> Acetaldehyde + NADH + H+ (R00754, EC 1.1.1.1). Catalysed by S-(hydroxymethyl)glutathione dehydrogenase / alcohol dehydrogenase: adhB (BSU26970).
  5-Phosphoribosylamine <=> 5-Phospho-alpha-D-ribose 1-diphosphate. 5-Phosphoribosylamine + Diphosphate + L-Glutamate <=> L-Glutamine + 5-Phospho-alpha-D-ribose 1-diphosphate + H2O (R01072, EC 2.4.2.14). Catalysed by amidophosphoribosyltransferase: purF (BSU06490).
  L-Leucine <=> 4-Methyl-2-oxopentanoate. L-Leucine + H2O + NAD+ <=> 4-Methyl-2-oxopentanoate + Ammonia + NADH + H+ (R01088, EC 1.4.1.9). Catalysed by leucine dehydrogenase: bcd.
  L-Leucine <=> 4-Methyl-2-oxopentanoate. L-Leucine + 2-Oxoglutarate <=> 4-Methyl-2-oxopentanoate + L-Glutamate (R01090, EC 2.6.1.42). Catalysed by branched-chain amino acid aminotransferase: ybgE, ywaA.
  Butanoyl-CoA <=> Crotonoyl-CoA. Butanoyl-CoA + FAD <=> FADH2 + Crotonoyl-CoA (R01175, EC 1.3.8.1). Catalysed by butyryl-CoA dehydrogenase: acdA (BSU37170).
  alpha-D-Glucose <=> beta-D-Glucose (R01602, EC 5.1.3.3). Catalysed by aldose 1-epimerase: yoxA (BSU18360).
  beta-D-Glucose <=> beta-D-Glucose 6-phosphate. ATP + beta-D-Glucose <=> ADP + beta-D-Glucose 6-phosphate (R01600, EC 2.7.1.2). Catalysed by glucokinase: glcK.
  Apo-[acyl-carrier protein] <=> Acyl-carrier protein. CoA + Apo-[acyl-carrier protein] <=> Adenosine 3',5'-bisphosphate + Acyl-carrier protein (R01625, EC 2.7.8.7). Catalysed by holo-[acyl-carrier protein] synthase: acpS (BSU04620).
  alpha-D-Glucose <=> alpha-D-Glucose 6-phosphate. ATP + alpha-D-Glucose <=> ADP + alpha-D-Glucose 6-phosphate (R01786, EC 2.7.1.2). Catalysed by glucokinase: glcK.
  N-Acetylornithine <=> N-Acetyl-L-glutamate 5-semialdehyde. N-Acetylornithine + 2-Oxoglutarate <=> N-Acetyl-L-glutamate 5-semialdehyde + L-Glutamate (R02283, EC 2.6.1.11). Catalysed by acetylornithine/N-succinyldiaminopimelate aminotransferase: argD (BSU11220).
  N6-Acetyl-LL-2,6-diaminoheptanedioate <=> LL-2,6-Diaminoheptanedioate. N6-Acetyl-LL-2,6-diaminoheptanedioate + H2O <=> Acetate + LL-2,6-Diaminoheptanedioate (R02733, EC 3.5.1.47). Catalysed by N-acetyldiaminopimelate deacetylase: dapL (BSU14190).
  (R,R)-Butane-2,3-diol <=> (R)-Acetoin. (R,R)-Butane-2,3-diol + NAD+ <=> (R)-Acetoin + NADH + H+ (R02946, EC 1.1.1.4). Catalysed by (R,R)-butanediol dehydrogenase / meso-butanediol dehydrogenase / diacetyl reductase: bdhA (BSU06240).
  (S)-3-Hydroxybutanoyl-CoA <=> Crotonoyl-CoA. (S)-3-Hydroxybutanoyl-CoA <=> Crotonoyl-CoA + H2O (R03026, EC 4.2.1.150). Catalysed by short-chain-enoyl-CoA hydratase: yngF (BSU18220).
  (S)-2-Methylbutanoyl-CoA <=> 2-Methylbut-2-enoyl-CoA. (S)-2-Methylbutanoyl-CoA + Acceptor <=> 2-Methylbut-2-enoyl-CoA + Reduced acceptor (R03172, EC 1.3.8.1). Catalysed by butyryl-CoA dehydrogenase: acdA.
  Links (S)-2-Methylbutanoyl-CoA and CoA. (S)-2-Methylbutanoyl-CoA + Enzyme N6-(dihydrolipoyl)lysine <=> CoA + [Dihydrolipoyllysine-residue (2-methylpropanoyl)transferase] S-(2-methylbutanoyl)dihydrolipoyllysine (R03174, EC 2.3.1.168). Catalysed by 2-oxoisovalerate dehydrogenase E2 component (dihydrolipoyl transacylase): bkdB (BSU24030).
  5-Phosphoribosylamine <=> 5'-Phosphoribosylglycinamide. ATP + 5-Phosphoribosylamine + Glycine <=> ADP + Orthophosphate + 5'-Phosphoribosylglycinamide (R04144, EC 6.3.4.13). Catalysed by phosphoribosylamine---glycine ligase: purD (BSU06530).
  5'-Phosphoribosylglycinamide <=> 5'-Phosphoribosyl-N-formylglycinamide. 10-Formyltetrahydrofolate + 5'-Phosphoribosylglycinamide <=> Tetrahydrofolate + 5'-Phosphoribosyl-N-formylglycinamide (R04325, EC 2.1.2.2). Catalysed by phosphoribosylglycinamide formyltransferase 1: purN (BSU06510).
  5'-Phosphoribosyl-N-formylglycinamide <=> 2-(Formamido)-N1-(5'-phosphoribosyl)acetamidine. ATP + 5'-Phosphoribosyl-N-formylglycinamide + L-Glutamine + H2O <=> ADP + Orthophosphate + 2-(Formamido)-N1-(5'-phosphoribosyl)acetamidine + L-Glutamate (R04463, EC 6.3.5.3). Catalysed by phosphoribosylformylglycinamidine synthase subunit PurS: purS (BSU06460); phosphoribosylformylglycinamidine synthase subunit PurQ / glutaminase: purQ; phosphoribosylformylglycinamidine synthase subunit PurL: purL (BSU06480).
  2-(Formamido)-N1-(5'-phosphoribosyl)acetamidine <=> Aminoimidazole ribotide. ATP + 2-(Formamido)-N1-(5'-phosphoribosyl)acetamidine <=> ADP + Orthophosphate + Aminoimidazole ribotide (R04208, EC 6.3.3.1). Catalysed by phosphoribosylformylglycinamidine cyclo-ligase: purM (BSU06500).
  Aminoimidazole ribotide <=> 5-Carboxyamino-1-(5-phospho-D-ribosyl)imidazole. ATP + Aminoimidazole ribotide + HCO3- <=> ADP + Orthophosphate + 5-Carboxyamino-1-(5-phospho-D-ribosyl)imidazole (R07404, EC 6.3.4.18). Catalysed by 5-(carboxyamino)imidazole ribonucleotide synthase: purK (BSU06430).
  5-Carboxyamino-1-(5-phospho-D-ribosyl)imidazole <=> 1-(5-Phospho-D-ribosyl)-5-amino-4-imidazolecarboxylate (R07405, EC 5.4.99.18). Catalysed by 5-(carboxyamino)imidazole ribonucleotide mutase: purE (BSU06420).
  1-(5-Phospho-D-ribosyl)-5-amino-4-imidazolecarboxylate <=> 1-(5'-Phosphoribosyl)-5-amino-4-(N-succinocarboxamide)-imidazole. ATP + 1-(5-Phospho-D-ribosyl)-5-amino-4-imidazolecarboxylate + L-Aspartate <=> ADP + Orthophosphate + 1-(5'-Phosphoribosyl)-5-amino-4-(N-succinocarboxamide)-imidazole (R04591, EC 6.3.2.6). Catalysed by phosphoribosylaminoimidazole-succinocarboxamide synthase: purC (BSU06450).
  1-(5'-Phosphoribosyl)-5-amino-4-(N-succinocarboxamide)-imidazole <=> 1-(5'-Phosphoribosyl)-5-amino-4-imidazolecarboxamide. 1-(5'-Phosphoribosyl)-5-amino-4-(N-succinocarboxamide)-imidazole <=> Fumarate + 1-(5'-Phosphoribosyl)-5-amino-4-imidazolecarboxamide (R04559, EC 4.3.2.2). Catalysed by adenylosuccinate lyase: purB (BSU06440).
  1-(5'-Phosphoribosyl)-5-amino-4-imidazolecarboxamide <=> 1-(5'-Phosphoribosyl)-5-formamido-4-imidazolecarboxamide. 10-Formyltetrahydrofolate + 1-(5'-Phosphoribosyl)-5-amino-4-imidazolecarboxamide <=> Tetrahydrofolate + 1-(5'-Phosphoribosyl)-5-formamido-4-imidazolecarboxamide (R04560, EC 2.1.2.3). Catalysed by phosphoribosylaminoimidazolecarboxamide formyltransferase / IMP cyclohydrolase: purH.
  5'-Phosphoribosylglycinamide <=> 5'-Phosphoribosyl-N-formylglycinamide. Formate + ATP + 5'-Phosphoribosylglycinamide <=> ADP + Orthophosphate + 5'-Phosphoribosyl-N-formylglycinamide (R06974, EC 6.3.1.21). Catalysed by phosphoribosylglycinamide formyltransferase 2: purT (BSU02230).
  N6-Acetyl-LL-2,6-diaminoheptanedioate <=> N-Acetyl-L-2-amino-6-oxopimelate. N6-Acetyl-LL-2,6-diaminoheptanedioate + 2-Oxoglutarate <=> N-Acetyl-L-2-amino-6-oxopimelate + L-Glutamate (R04467, EC 2.6.1.-). Catalysed by aminotransferase: patA (BSU14000).
  2-Octaprenyl-6-methoxy-1,4-benzoquinone <=> 2-Octaprenyl-3-methyl-6-methoxy-1,4-benzoquinone. 2-Octaprenyl-6-methoxy-1,4-benzoquinone + S-Adenosyl-L-methionine <=> 2-Octaprenyl-3-methyl-6-methoxy-1,4-benzoquinone + S-Adenosyl-L-homocysteine (R04990). Catalysed by demethylmenaquinone methyltransferase / 2-methoxy-6-polyprenyl-1,4-benzoquinol methylase: ubiE.
  meso-2,3-Butanediol <=> (S)-Acetoin. meso-2,3-Butanediol + NAD+ <=> (S)-Acetoin + NADH + H+ (R10504, EC 1.1.1.-). Catalysed by (R,R)-butanediol dehydrogenase / meso-butanediol dehydrogenase / diacetyl reductase: bdhA.
  Links Sinigrin and Sinigrin-6-phosphate. Sinigrin + Protein N(pi)-phospho-L-histidine <=> Sinigrin-6-phosphate + Protein histidine (R13791, EC 2.7.1.-). Catalysed by beta-glucoside PTS system EIICBA component: bglP (BSU39270).
  UDP-glucose <=> D-Glucose 1-phosphate. UTP + D-Glucose 1-phosphate <=> Diphosphate + UDP-glucose (R00289, EC 2.7.7.9). Catalysed by UTP--glucose-1-phosphate uridylyltransferase: yngB (BSU18180), ytdA (BSU30850), gtaB (BSU35670).
  D-Fructose <=> D-Fructose 6-phosphate. ATP + D-Fructose <=> ADP + D-Fructose 6-phosphate (R00760, EC 2.7.1.4). Catalysed by fructokinase: gmuE (BSU05860), ydjE (BSU06170).
  Sucrose <=> D-Fructose. Sucrose + H2O <=> D-Fructose + D-Glucose (R00801, EC 3.2.1.20, 3.2.1.26). Catalysed by alpha-glucosidase: yugT (BSU31290); beta-fructofuranosidase: sacA (BSU38040).
  (S)-3-Methyl-2-oxopentanoic acid + Enzyme N6-(lipoyl)lysine <=> [Dihydrolipoyllysine-residue (2-methylpropanoyl)transferase] S-(2-methylbutanoyl)dihydrolipoyllysine + CO2 (R04225, EC 1.2.4.4). Catalysed by 2-oxoisovalerate dehydrogenase E1 component subunit alpha: bkdAA (BSU24050); 2-oxoisovalerate dehydrogenase E1 component subunit beta: bkdAB (BSU24040).
  Prephytoene diphosphate <=> all-trans-Phytoene + Diphosphate (R07270, EC 2.5.1.32). Catalysed by 15-cis-phytoene synthase: yisP.
  Enzyme N6-(dihydrolipoyl)lysine + NAD+ <=> Enzyme N6-(lipoyl)lysine + NADH + H+ (R07618, EC 1.8.1.4). Catalysed by dihydrolipoyl dehydrogenase: acoL, pdhD, lpdV.
  Sinigrin-6-phosphate + H2O <=> Allyl isothiocyanate + Sulfate + D-Glucose 6-phosphate (R13792, EC 3.2.1.86). Catalysed by 6-phospho-beta-glucosidase: bglC (BSU03410), gmuD (BSU05840), bglH (BSU39260), bglA (BSU40110).

Other genes on the map
  nosA (BSU07630): nitric oxide synthase oxygenase [K00491; EC 1.14.14.47]
  plsX (BSU15890): phosphate acyltransferase [K03621; EC 2.3.1.274]
  lytD (BSU35780): beta-N-acetylglucosaminidase [K23989; EC 3.2.1.96]

This pathway is Biosynthesis of secondary metabolites - Bacillus subtilis subsp. subtilis 168.
KEGG pathway bsu01110

Modules complete in this genome
  Valine/isoleucine biosynthesis, pyruvate => valine / 2-oxobutanoate => isoleucine (M00019)
  Cysteine biosynthesis, serine => cysteine (M00021)
  Shikimate pathway, phosphoenolpyruvate + erythrose-4P => chorismate (M00022)
  Riboflavin biosynthesis, plants and bacteria, GTP => riboflavin/FMN/FAD (M00125)
  C10-C20 isoprenoid biosynthesis, bacteria (M00364)
  Histidine biosynthesis, PRPP => histidine (M00026)
  Menaquinone biosynthesis, chorismate (+ polyprenyl-PP) => menaquinol (M00116)
  Pantothenate biosynthesis, valine/L-aspartate => pantothenate (M00119)
  Threonine biosynthesis, aspartate => homoserine => threonine (M00018)
  C5 isoprenoid biosynthesis, non-mevalonate pathway (M00096)
  Leucine biosynthesis, 2-oxoisovalerate => 2-oxoisocaproate (M00432)
  Siroheme biosynthesis, glutamyl-tRNA => siroheme (M00846)
  dTDP-L-Rha biosynthesis, Glc-1P => dTDP-L-Rha (M00793)
  Kanosamine biosynthesis, glucose-6P => kanosamine (M00877)
  Bacilysin biosynthesis, prephenate => bacilysin (M00787)

Related pathways
  Glycolysis / Gluconeogenesis; Citrate cycle (TCA cycle); Pentose phosphate pathway; Ascorbate and aldarate metabolism; Mycolic acid biosynthesis; Ubiquinone and other terpenoid-quinone biosynthesis; Arginine biosynthesis; Purine metabolism; Alanine, aspartate and glutamate metabolism; Glycine, serine and threonine metabolism; Monobactam biosynthesis; Cysteine and methionine metabolism; Valine, leucine and isoleucine degradation; Valine, leucine and isoleucine biosynthesis; Lysine biosynthesis; Penicillin and cephalosporin biosynthesis; Carbapenem biosynthesis; Histidine metabolism; Tryptophan metabolism; Phenylalanine, tyrosine and tryptophan biosynthesis; Novobiocin biosynthesis; Cyanoamino acid metabolism; Starch and sucrose metabolism; Streptomycin biosynthesis; Polyketide sugar unit biosynthesis; Acarbose and validamycin biosynthesis; Glycerolipid metabolism; Glycerophospholipid metabolism; alpha-Linolenic acid metabolism; Glyoxylate and dicarboxylate metabolism; Butanoate metabolism; Riboflavin metabolism; Pantothenate and CoA biosynthesis; Porphyrin metabolism; Terpenoid backbone biosynthesis; Carotenoid biosynthesis; Biosynthesis of various antibiotics; Biosynthesis of various plant secondary metabolites; Biosynthesis of siderophore group nonribosomal peptides
